One subsystem of P1_C12 (Mvgnu/glyclact), a genome-scale metabolic model of an organism or community that the file does not name: 3 reactions and 1 gene.
The model file names no subsystems; reactions are grouped by the subsystem or pathway that their identifiers have in BiGG, VMH, KEGG or MetaCyc, so a group may be only a fragment of its pathway.

reaction | equation | compartment | EC | gene rule | PMID
2 aminoethylphosphonate pyruvate transaminase | 2-Aminoethylphosphonate + Pyruvate <-> L-Alanine + Phosphonoacetaldehyde + H+ | cytosol | - | - | -
Phosphonoaldehyde dehydrogenase   NADH | NADH + O2 + Phosphonoacetaldehyde <-> H2O + NAD+ + Phosphonoacetate | cytosol | - | - | -
Phosphonoacetate hydrolase | H2O + Phosphonoacetate -> Acetate + Phosphate | cytosol | - | FDLLJNEI_04432 | -

Subsystem: Phosphonate and phosphinate metabolism